One subsystem of panAcinetobacter_pittii (opencobra/cobratoolbox), a genome-scale metabolic model of an organism or community that the file does not name: 13 reactions and 22 genes.

1. formamidase, EC 3.5.1.49
   Formamide + Water -> Formate + Ammonium  (cytosol)

2. Formate Dehydrogenase, EC 1.2.1.2
   Formate + Nicotinamide adenine dinucleotide -> Carbon dioxide + Nicotinamide adenine dinucleotide - reduced  (cytosol)
   Genes: g.3519.peg.1530 or g.3519.peg.1901

3. Glycoaldehyde:CO2 ligase
   Carbon dioxide + glycolaldehyde -> proton + 3-hydroxypyruvate  (cytosol)
   Genes: g.3519.peg.814 or g.3519.peg.3555 or g.3519.peg.827

4. hydroxypyruvate isomerase, EC 5.3.1.22
   3-hydroxypyruvate <-> 2-Hydroxy-3-oxopropanoate  (cytosol)
   Genes: g.3519.peg.2919

5. tartronate semialdehyde reductase, EC 1.1.1, 1.1.1.60
   2-Hydroxy-3-oxopropanoate + proton + Nicotinamide adenine dinucleotide - reduced <-> D-glycerate + Nicotinamide adenine dinucleotide  (cytosol)
   Genes: (g.3519.peg.353 or g.3519.peg.2500) or (g.3519.peg.353 or g.3519.peg.2500)

6. tartronate semialdehyde reductase, NADP
   2-Hydroxy-3-oxopropanoate + proton + Nicotinamide adenine dinucleotide phosphate - reduced <-> D-glycerate + Nicotinamide adenine dinucleotide phosphate  (cytosol)
   Genes: (g.3519.peg.353 or g.3519.peg.2500) or (g.3519.peg.353 or g.3519.peg.2500)

7. glu-L[c]:ferredoxin oxidoreductase (transaminating)
   Oxidized ferredoxin + 2 L-glutamate <-> 2-Oxoglutarate + Reduced ferredoxin + L-glutamine  (cytosol)
   Genes: 871585.3.peg.1508

8. Glyoxylate synthase, reversible
   Coenzyme A + proton + L-malate <-> Acetyl-CoA + glyoxylate + Water  (cytosol)
   Genes: 871585.3.peg.969

9. Glyoxylate Oxidase
   glyoxylate + Water + Nicotinamide adenine dinucleotide -> 2 proton + Nicotinamide adenine dinucleotide - reduced + oxalate(2-)  (cytosol)
   Genes: g.3519.peg.1479 or g.3519.peg.715 or g.3519.peg.3340 or g.3519.peg.990 or g.3519.peg.2048 or g.3519.peg.1698

10. Glycolate dehydrogenase (NAD), EC 1.1.1.26, 1.1.1.29, 1.1.1.79
   glyoxylate + proton + Nicotinamide adenine dinucleotide - reduced -> glycolate + Nicotinamide adenine dinucleotide  (cytosol)
   Genes: (g.3519.peg.851 and g.3519.peg.851) or g.3519.peg.851

11. Glycolate Dehydrogenase (NADP), EC 1.1.1.79
   glyoxylate + proton + Nicotinamide adenine dinucleotide phosphate - reduced -> glycolate + Nicotinamide adenine dinucleotide phosphate  (cytosol)
   Genes: g.3519.peg.851 and g.3519.peg.851

12. Phosphoglycolate Phosphatase, EC 3.1.3.18
   2-phosphonatoglycolate(3-) + Water -> glycolate + hydrogenphosphate  (cytosol)
   Genes: g.3519.peg.2721 or g.3519.peg.2507 or g.3519.peg.3365

13. L(+)-tartrate dehydratase, EC 4.2.1.32
   L-tartrate -> Water + Oxaloacetate  (cytosol)
   Genes: g.3519.peg.2265 or g.3519.peg.2432

Subsystem: Glyoxylate and dicarboxylate metabolism